One subsystem of iAT_PLT_636 (SBRG/bigg_models_data), a genome-scale metabolic model of an organism or community that the file does not name: 15 reactions and 2 genes.

- Thromboxane A2 cytosol [cytosol] <=> Thromboxane A2 ER [endoplasmic reticulum]. Thromboxane A2 intracellular transport, no gene assigned.
- Phosphate ER [endoplasmic reticulum] <=> Phosphate cytosol [cytosol]. Phosphate transport, endoplasmic reticulum, encoded by 2544.
- O2 cytosol [cytosol] <=> O2 ER [endoplasmic reticulum]. O2  transport  endoplasmic reticulum, no gene assigned.
- Nicotinamide adenine dinucleotide phosphate ER [endoplasmic reticulum] => Nicotinamide adenine dinucleotide phosphate cytosol [cytosol]. NADP transporter, endoplasmic reticulum, no gene assigned.
- Nicotinamide adenine dinucleotide phosphate - reduced cytosol [cytosol] => Nicotinamide adenine dinucleotide phosphate - reduced ER [endoplasmic reticulum]. NADPH transporter, endoplasmic reticulum, no gene assigned.
- Reduced glutathione cytosol [cytosol] <=> Reduced glutathione ER [endoplasmic reticulum]. Glutathione transport via diffusion, no gene assigned.
- L-Glutamate cytosol [cytosol] <=> L-Glutamate ER [endoplasmic reticulum]. Intracellular transport, no gene assigned.
- D-Glucose cytosol [cytosol] <=> D-Glucose ER [endoplasmic reticulum]. Glucose transport, endoplasmic reticulum, no gene assigned.
- D-Glucuronate cytosol [cytosol] => D-Glucuronate ER [endoplasmic reticulum]. Glucuronate endoplasmic reticular transport, no gene assigned.
- D-Glucose 6-phosphate cytosol [cytosol] <=> D-Glucose 6-phosphate ER [endoplasmic reticulum]. Glucose 6 phosphate endoplasmic reticular transport via diffusion, encoded by 2542.
- arachidonic acid cytosol [cytosol] <=> arachidonic acid ER [endoplasmic reticulum]. Intracellular transport, no gene assigned.
- Leukotriene D4 cytosol [cytosol] <=> Leukotriene D4 ER [endoplasmic reticulum]. Leukotriene intracellular transport, no gene assigned.
- Leukotriene A4 cytosol [cytosol] <=> Leukotriene A4 ER [endoplasmic reticulum]. Leukotriene intracellular transport, no gene assigned.
- H+ cytosol [cytosol] <=> H+ ER [endoplasmic reticulum]. H transporter, endoplasmic reticulum, no gene assigned.
- L-Gulonate ER [endoplasmic reticulum] => L-Gulonate cytosol [cytosol]. L-gulonate endoplasmic reticular export, no gene assigned.

Genes: 2544, 2542

Subsystem: Transport, Endoplasmic Reticular